Path2Models BMID000000140357: Fatty acid elongation
Organism: Selenomonas ruminantium subsp. lactilytica (strain NBRC 103574 / TAM6421)
1 reaction and 1 gene.
The model assigns no subsystems; reactions are grouped by the KEGG pathway of their KEGG reaction, so a group may be only a fragment of its pathway. Arrows are two-way because the pipeline did not curate directions.

reaction | equation | compartment | EC | gene rule | PMID
MNXR1988_i: Palmitoyl-CoA hydrolase | H2O + palmitoyl-CoA <-> H(+) + palmitate + CoA | intracellular | 3.1.2.2, 3.1.2.22 | SELR_02080 | -